One subsystem of Bacteroides cellulosilyticus DSM 14838 (cgj-tang/MAMBO_MCMC_run), a genome-scale metabolic model of Bacteroides cellulosilyticus DSM 14838: 5 reactions and 3 genes.
The model file names no subsystems; reactions are grouped by the subsystem or pathway that their identifiers have in BiGG, VMH, KEGG or MetaCyc, so a group may be only a fragment of its pathway.

- NAD+ + O-Phospho-4-hydroxy-L-threonine <-> 2-Amino-3-oxo-4-phosphonooxybutyrate + H+ + NADH in the cytosol. NAD-dependent threonine 4-phosphate dehydrogenase (EC 1.1.1.262), encoded by 0000000.0.peg.3252.
- 2-Amino-3-oxo-4-phosphonooxybutyrate + H+ -> 3-Amino-2-oxopropyl phosphate + CO2 in the cytosol. 4-hydroxythreonine-4-phosphate dehydrogenase (EC 1.1.1.262), no gene assigned.
- 3-Amino-2-oxopropyl phosphate + 1-deoxy-D-xylulose 5-phosphate -> 2 H2O + H+ + Pyridoxine 5'-phosphate + phosphate in the cytosol. pyridoxine 5-phosphate synthase (EC 2.6.99.2), encoded by 0000000.0.peg.669.
- O2 + Pyridoxine 5'-phosphate -> Hydrogen peroxide + Pyridoxal 5'-phosphate in the cytosol. pyridoxine 5'-phosphate oxidase (EC 1.4.3.5), encoded by 0000000.0.peg.3899.
- H2O + O2 + Pyridoxamine 5'-phosphate -> Hydrogen peroxide + Ammonium + Pyridoxal 5'-phosphate in the cytosol. pyridoxamine 5'-phosphate oxidase (EC 1.4.3.5), encoded by 0000000.0.peg.3899.

Genes: 0000000.0.peg.3899, 0000000.0.peg.669, 0000000.0.peg.3252

Subsystem: Vitamin B6 metabolism